Biotin metabolism in Escherichia coli O111 H8 str CVM9634
Subsystem of AGORA2 Escherichia coli O111 H8 str CVM9634, a genome-scale metabolic model of Escherichia coli O111 H8 str CVM9634, version 2.01. It holds 17 reactions and 9 genes.

- L-alanine + H+ + Pimeloyl-CoA <=> 8-Amino-7-oxononanoate + CO2 + CoA in the cytosol. 8-amino-7-oxononanoate synthase (EC 2.3.1.47), no gene assigned.
- 8-Amino-7-oxononanoate + S-Adenosyl-L-methionine <=> S-Adenosyl-4-methylthio-2-oxobutanoate + 7,8-Diaminononanoate in the cytosol. adenosylmethionine-8-amino-7-oxononanoate transaminase (EC 2.6.1.62), encoded by 1165944.3.1680.peg.
- ATP + CO2 + 7,8-Diaminononanoate => ADP + Dethiobiotin + 3 H+ + phosphate in the cytosol. dethiobiotin synthase (EC 6.3.3.3), encoded by 1165944.3.1684.peg or 1165944.3.5086.peg.
- S-Adenosyl-L-methionine + Dethiobiotin + Sulfur => Biotin + 5-Deoxyadenosine + H+ + L-methionine in the cytosol. Biotin synthase (EC 2.8.1.6), encoded by 1165944.3.1681.peg.
- d-biotin d-sulfoxide + H+ + NADH => Biotin + H2O + NAD+ in the cytosol. Biotin sulfoxide reductase (EC 1.-.-.-), encoded by BC62_RS12185.
- d-biotin d-sulfoxide + H+ + NADPH => Biotin + H2O + NADP+ in the cytosol. Biotin sulfoxide reductase (EC 1.-.-.-), encoded by BC62_RS12185.
- Holocarboxylase (biotin covalent bound to Lys residue of apoC) + ATP + Bicarbonate => ADP + Carboxybiotin-carboxyl-carrier protein + H+ + phosphate in the cytosol. biotin-carboxyl-carrier-protein:carbon-dioxide ligase (ADP-forming), encoded by BC62_RS30315 and unknown gene and BC62_RS23970 and BC62_RS30320.
- S-Adenosyl-L-methionine + Malonyl-CoA => S-Adenosyl-L-homocysteine + Malonyl-CoA methyl ester in the cytosol. Malonyl-CoA methyltransferase BioC (EC 2.1.1.197), no gene assigned.
- H+ + Malonyl-[acyl-carrier protein] + Malonyl-CoA methyl ester => 3-ketoglutaryl-ACP methyl ester + CO2 + CoA in the cytosol. Malonyl-CoA condensation catalyzed by FabH, no gene assigned.
- 3-ketoglutaryl-ACP methyl ester + H+ + NADPH => 3-hydroxyglutaryl-ACP methyl ester + NADP+ in the cytosol. 3-ketoacyl-ACP-reductase (FabG), no gene assigned.
- 3-hydroxyglutaryl-ACP methyl ester => Enoylglutaryl-ACP methyl ester + H2O in the cytosol. 3-hydroxyacyl-ACP-dehydratase (FabZ), no gene assigned.
- Enoylglutaryl-ACP methyl ester + H+ + NADPH => Glutaryl-ACP methyl ester + NADP+ in the cytosol. Enoyl-ACP-reductase (FabI), no gene assigned.
- Glutaryl-ACP methyl ester + H+ + Malonyl-[acyl-carrier protein] => 3-ketopimeloyl-ACP methyl ester + acyl carrier protein + CO2 in the cytosol. Glutaryl-ACP condensation catalyzed by FabB or FabF, no gene assigned.
- 3-ketopimeloyl-ACP methyl ester + H+ + NADPH => 3-hydroxypimeloyl-ACP methyl ester + NADP+ in the cytosol. 3-ketoacyl-ACP-reductase (FabG), no gene assigned.
- 3-hydroxypimeloyl-ACP methyl ester => Enoylpimeloyl-ACP methyl ester + H2O in the cytosol. 3-hydroxyacyl-ACP-dehydratase (FabZ), no gene assigned.
- Enoylpimeloyl-ACP methyl ester + H+ + NADPH => NADP+ + Pimeloyl-ACP methyl ester in the cytosol. Enoyl-ACP-reductase (FabI), no gene assigned.
- H2O + Pimeloyl-ACP methyl ester => H+ + methanol + Pimeloyl-ACP in the cytosol. Cleavage of ester from pimeloyl-ACP methyl ester (BioH) (EC 3.1.1.85), encoded by 1165944.3.3803_4.peg.